A KEGG organism pathway
Organism: Alicycliphilus denitrificans K601 (Prokaryotes > Bacteria > Betaproteobacteria > Alicycliphilus)
Derived from the reference map by orthology, which does not show that the pathway is active here.
Only part of this genome's gene assignments is listed here.

[Reaction sequence 1 (genes listed for only part of it)]
(1) Sulfate => Adenylyl sulfate. ATP + Sulfate <=> Diphosphate + Adenylyl sulfate (R00529, EC 2.7.7.4). Catalysed by sulfate adenylyltransferase subunit 1: Alide2_3101; sulfate adenylyltransferase subunit 2: Alide2_3100.
(2) Adenylyl sulfate => 3'-Phosphoadenylyl sulfate. Reaction R00509.
(3) 3'-Phosphoadenylyl sulfate => Sulfite. Thioredoxin + 3'-Phosphoadenylyl sulfate <=> Thioredoxin disulfide + Sulfite + Adenosine 3',5'-bisphosphate (R02021, EC 1.8.4.8). Catalysed by phosphoadenosine phosphosulfate reductase: Alide2_3099.
(4) Sulfite => Hydrogen sulfide. Hydrogen sulfide + 3 NADP+ + 3 H2O <=> Sulfite + 3 NADPH + 3 H+ (R00858, EC 1.8.1.2). Catalysed by sulfite reductase (NADPH) flavoprotein alpha-component: Alide2_4663; sulfite reductase (NADPH) hemoprotein beta-component: Alide2_3097.

[Further reactions]
  Thiosulfate => Tetrathionate. 2 Thiosulfate + 2 Ferricytochrome c <=> Tetrathionate + 2 Ferrocytochrome c (R00029, EC 1.8.2.2). Catalysed by thiosulfate dehydrogenase: Alide2_0932.
  Hydrogen sulfide => L-Cysteine. O-Acetyl-L-serine + Hydrogen sulfide <=> L-Cysteine + Acetate (R00897, EC 2.5.1.47). Catalysed by cysteine synthase: Alide2_3503, Alide2_3580, Alide2_4091.

This pathway is Sulfur cycle - Alicycliphilus denitrificans K601.
KEGG pathway adk01320
Class: Pathway map

[Modules complete in this genome]
  Cysteine biosynthesis, serine => cysteine (M00021)
